AGORA 1.03 Kurthia massiliensis JC30: Pentose phosphate pathway
Organism: Kurthia massiliensis JC30
23 reactions and 21 genes.

1. Deoxyribokinase, EC 2.7.1.15
   ATP + 2-deoxy-D-ribose => 2-deoxy-D-ribose 5-phosphate(2-) + ADP + H+  (cytosol)
   Genes: g.23348.CDS.1584

2. 2-Deoxy-D-ribose-5-phosphate acetaldehyde-lyase
   2-deoxy-D-ribose 5-phosphate(2-) <=> acetaldehyde + Glyceraldehyde 3-phosphate  (cytosol)
   Genes: g.23348.CDS.1310

3. Transaldolase, EC 2.2.1.2
   Glyceraldehyde 3-phosphate + Sedoheptulose 7-phosphate <=> D-Erythrose 4-phosphate + D-Fructose 6-phosphate  (cytosol)
   Genes: g.23348.CDS.214

4. Sedoheptulose 1,7-bisphosphate D-glyceraldehyde-3-phosphate-lyase, EC 4.1.2, 4.1.2.13
   Sedoheptulose 1,7-bisphosphate <=> Dihydroxyacetone phosphate + D-Erythrose 4-phosphate  (cytosol)
   Genes: g.23348.CDS.551

5. Transketolase, EC 2.2.1.1
   D-Erythrose 4-phosphate + D-xylulose 5-phosphate(2-) <=> D-Fructose 6-phosphate + Glyceraldehyde 3-phosphate  (cytosol)
   Genes: g.23348.CDS.191

6. Transketolase, EC 2.2.1.1
   alpha-D-Ribose 5-phosphate + D-xylulose 5-phosphate(2-) <=> Glyceraldehyde 3-phosphate + Sedoheptulose 7-phosphate  (cytosol)
   Genes: g.23348.CDS.191

7. ATPSedoheptulose 7-phosphate 1-phosphotransferase, EC 2.7.1, 2.7.1.11
   ATP + Sedoheptulose 7-phosphate => ADP + H+ + Sedoheptulose 1,7-bisphosphate  (cytosol)
   Genes: g.23348.CDS.1524 or (g.23348.CDS.3171 or g.23348.CDS.3059)

8. 2-Deoxy-D-Ribose 1-Phosphate 1, 5-Phosphomutase Ec:5.4.2.7
   2-Deoxy-D-ribose 1-phosphate <=> 2-deoxy-D-ribose 5-phosphate(2-)  (cytosol)
   Genes: g.23348.CDS.319

9. beta-D-Glucose:NAD+ 1-oxoreductase
   beta D-glucose + NAD+ <=> Gluconolactone + H+ + NADH  (cytosol)
   Genes: g.23348.CDS.3025 or g.23348.CDS.3025

10. D-Glucono-1,5-lactone lactonohydrolase
   Gluconolactone + H2O <=> D-gluconate + H+  (cytosol)
   Genes: g.23348.CDS.273

11. gluconokinase, EC 2.7.1.12
   ATP + D-gluconate => 6-Phospho-D-gluconate + ADP + H+  (cytosol)
   Genes: g.23348.CDS.32 or g.23348.CDS.32

12. Phosphogluconate Dehydrogenase, EC 1.1.1.351, 1.1.1.44
   6-Phospho-D-gluconate + NADP+ => CO2 + NADPH + D-ribulose 5-phosphate(2-)  (cytosol)
   Genes: g.23348.CDS.1455

13. Ribulose 5-Phosphate 3-Epimerase, EC 5.1.3.1
   D-ribulose 5-phosphate(2-) <=> D-xylulose 5-phosphate(2-)  (cytosol)
   Genes: g.23348.CDS.740

14. Ribose-5-Phosphate Isomerase, EC 5.3.1.6
   alpha-D-Ribose 5-phosphate <=> D-ribulose 5-phosphate(2-)  (cytosol)
   Genes: g.23348.CDS.587

15. phosphogluconate dehydrogenase, NAD-dependent
   6-Phospho-D-gluconate + NAD+ => CO2 + NADH + D-ribulose 5-phosphate(2-)  (cytosol)
   Genes: g.23348.CDS.1455

16. beta-D-Glucose:NADP+ 1-oxoreductase
   beta D-glucose + NADP+ <=> Gluconolactone + H+ + NADPH  (cytosol)
   Genes: g.23348.CDS.3025 or g.23348.CDS.3025

17. Phosphopentomutase, EC 5.4.2, 5.4.2.2, 5.4.2.7
   alpha-D-Ribose 1-phosphate <=> alpha-D-Ribose 5-phosphate  (cytosol)
   Genes: g.23348.CDS.319

18. Phosphoribosylpyrophosphate Synthetase, EC 2.7.6.1
   ATP + alpha-D-Ribose 5-phosphate <=> AMP + H+ + 5-Phospho-alpha-D-ribose 1-diphosphate  (cytosol)
   Genes: g.23348.CDS.2986

19. Ribokinase, EC 2.7.1.15
   ATP + D-ribose => ADP + H+ + alpha-D-Ribose 5-phosphate  (cytosol)
   Genes: g.23348.CDS.1584

20. D-Ribulokinase
   ATP + D-ribulose => ADP + H+ + D-ribulose 5-phosphate(2-)  (cytosol)
   Genes: g.23348.CDS.2428 or (g.23348.CDS.2008 or g.23348.CDS.2055)

21. L-ribulokinase (L-ribulose), EC 2.7.1.16
   ATP + L-Ribulose => ADP + H+ + L-Ribulose 5-phosphate  (cytosol)
   Genes: g.23348.CDS.2428

22. Xylitol Dehydrogenase (D-Xyulose-Forming)
   NAD+ + xylitol <=> H+ + NADH + D-xylulose  (cytosol)
   Genes: g.23348.CDS.529

23. Xylulokinase, EC 2.7.1.17
   ATP + D-xylulose => ADP + H+ + D-xylulose 5-phosphate(2-)  (cytosol)
   Genes: g.23348.CDS.2066